Phosphatidylethanolamine Biosynthesis PE(24:0/20:3(8Z,11Z,14Z)) (SMP0131733, PW133401)

Organism: Mus musculus
Category: Metabolite Pathway / Metabolic
Propagated by homology from PW016726

Description
Phosphatidylethanolamines (PE) are a class of phospholipids that incorporate a phosphoric acid headgroup into a diacylglycerol backbone. They are the second most abundant phospholipid in eukaryotic cell membranes, and contrary to phosphatidylcholine, it is concentrated with phosphatidylserine in the cell membrane's inner leaflet. In Homo sapiens, there exist two phosphatidylethanolamine biosynthesis pathways. In the visualization, all enzymes that are dark green in colour are membrane-localized. The first pathway synthesizes phosphatidylethanolamine from ethanolamine via the Kennedy pathway. First, the cytosol-localized enzyme choline/ethanolamine kinase catalyzes the conversion of choline into phosphocholine. Second, choline-phosphate cytidylyltransferase, localized to the endoplasmic reticulum membrane, catalyzes the conversion of phosphocholine to CDP-choline. Last, choline/ethanolaminephosphotransferase catalyzes phosphatidylcholine biosynthesis from CDP-choline. It requires either magnesium or manganese ions as cofactors. Phosphatidylethanolamine is also synthesized from phosphatidylserine at the mitochondrial inner membrane by phosphatidylserine decarboxylase. Phosphatidylserine, itself, is synthesized using a base-exchange reaction with phosphatidylcholine. This reaction is catalyzed by phosphatidylserine synthase which is located in the endoplasmic reticulum membrane.

Proteins
Ethanolamine-phosphate cytidylyltransferase (Pcyt2, Q922E4)

Metabolites
Adenosine diphosphate; Adenosine triphosphate; Carbon dioxide; CDP-ethanolamine; Choline; Cytidine monophosphate; Cytidine triphosphate; DG(24:0/20:3(8Z,11Z,14Z)/0:0); Ethanolamine; Hydrogen Ion; L-Serine; O-Phosphoethanolamine; PC(24:0/20:3(8Z,11Z,14Z)); PE(24:0/20:3(8Z,11Z,14Z)); Phosphatidylcholine; PS(24:0/20:3(8Z,11Z,14Z)); Pyrophosphate

Reactions among these elements
1. Ethanolamine + Adenosine triphosphate => O-Phosphoethanolamine + Adenosine diphosphate + Hydrogen Ion; catalysed by Choline/ethanolamine kinase (Chka)
2. Cytidine triphosphate + O-Phosphoethanolamine => Pyrophosphate + CDP-ethanolamine; catalysed by Ethanolamine-phosphate cytidylyltransferase (Pcyt2)
3. CDP-ethanolamine + DG(24:0/20:3(8Z,11Z,14Z)/0:0) => Cytidine monophosphate + PE(24:0/20:3(8Z,11Z,14Z)); catalysed by Choline/ethanolaminephosphotransferase
4. PC(24:0/20:3(8Z,11Z,14Z)) + L-Serine => Choline + PS(24:0/20:3(8Z,11Z,14Z)); catalysed by Phosphatidylserine synthase
5. PS(24:0/20:3(8Z,11Z,14Z)) => PE(24:0/20:3(8Z,11Z,14Z)) + Carbon dioxide; catalysed by Phosphatidylserine decarboxylase

References
PMID 9714798, PMID 10706593, PMID 19468303, PMID 15489334, PMID 21183079, PMID 9516423